CP022562 (sDiegoMart/coralme): genome-scale metabolic model of an organism or community that the file does not name
File CP022562.mat in the GitHub repository sDiegoMart/coralme.

The model has 1732 reactions, 1648 metabolites and 1010 genes. Metabolites by compartment: cytosol 1087, periplasm 286, extracellular space 275.
The model file names no subsystems; reactions are grouped by the subsystem or pathway that their identifiers have in BiGG, VMH, KEGG or MetaCyc, so a group may be only a fragment of its pathway.

Subsystems (reactions, genes):
- Exchange and demand reactions: 243, 0
- Transport, Inner Membrane: 162, 144
- Cofactor and Prosthetic Group Biosynthesis: 122, 114
- Glycerophospholipid metabolism: 117, 19
- Transport, Outer Membrane Porin: 113, 6
- Reactions with no subsystem: 111, 108
- Cell Envelope Biosynthesis: 98, 38
- Nucleotide Salvage Pathway: 68, 41
- Inorganic Ion Transport and Metabolism: 45, 56
- Transport: 44, 58
- Membrane Lipid Metabolism: 40, 21
- Alternate Carbon Metabolism: 39, 45
- Transport, Outer Membrane: 33, 13
- Arginine and proline metabolism: 33, 37
- PHAs Metabolism: 28, 2
- Murein Recycling: 22, 15
- Purine and Pyrimidine Biosynthesis: 21, 19
- Tyrosine, Tryptophan, and Phenylalanine Metabolism: 19, 20
- Valine, leucine, and isoleucine metabolism: 17, 13
- Oxidative Phosphorylation: 17, 46
- Threonine and Lysine Metabolism: 15, 15
- Lipopolysaccharide Biosynthesis / Recycling: 14, 16
- Histidine metabolism: 14, 18
- Glycolysis / Gluconeogenesis: 14, 15
- Aromatic Compounds Degradation, B Ketoadipate pathway: 12, 17
- Murein Biosynthesis: 12, 9
- Lysine metabolism: 11, 8
- Methionine Metabolism: 11, 12
- Cysteine Metabolism: 10, 14
- Nitrogen metabolism: 10, 12
- Pentose phosphate pathway: 10, 10
- Alanine and Aspartate Metabolism: 9, 12
- Folate Metabolism: 9, 15
- Valine, leucine and isoleucine degradation: 9, 7
- Cofactor and Prosthetic Group Biosynthesis, Queuosine biosynthesis: 9, 3
- Glycine and Serine Metabolism: 8, 12
- Citric Acid Cycle: 7, 11
- Iron uptake and metabolism: 7, 6
- Glutamate metabolism: 7, 8
- tRNA charging: 7, 7
- Anaplerotic Reactions: 6, 5
- Porphyrin and chlorophyll metabolism: 6, 6
- Pyruvate metabolism: 5, 8
- Alternate Carbon and Nitrogen source, Amines and Polyamines Metabolism: 5, 10
- Tyrosine metabolism: 4, 3
- Glyoxylate Metabolism: 4, 4
- Propanoate metabolism: 3, 3
- Aromatic Compound degradation: 3, 2
- Pyrimidine catabolism: 3, 4
- Fatty acid activation: 3, 4
- Central Metabolism: 3, 4
- TCA cycle: 3, 5
- Vitamins and Cofactor Biosynthesis: 3, 4
- Cofactor and Prosthetic Group Metabolism: 3, 8
- Cofactor and Prosthetic Group Biosynthesis, Porphyrin and Chlorophyll Metabolism: 3, 3
- Ubiquinone and other terpenoid-quinone biosynthesis: 3, 2
- Cofactor and Prosthetic Group Biosynthesis, FeS clusters metabolism: 3, 5
- Alternate Carbon and Nitrogen source, Nucleotide Metabolism: 3, 3
- Glycolysis: 2, 2
- Methylglyoxal Metabolism: 2, 3
- Sulfur metabolism: 2, 3
- Glycine, serine and threonine metabolism: 2, 2
- Folate biosynthesis: 2, 2
- Riboflavin metabolism: 2, 2
- NAD Metabolism: 2, 3
- Biomass and maintenance functions: 2, 1
- Respiration: 2, 2
- Cofactor biosynthesis: Vitamin B12: 2, 1
- aminophosphonate metabolism: 2, 2
- IMP Biosynthesis: 1, 2
- beta-Alanine metabolism: 1, 1
- Nucleotide Metabolism: 1, 1
- Pyrimidine metabolism: 1, 1
- Fatty Acid Degradation: 1, 4
- Glycerolipid metabolism: 1, 1
- Purine metabolism: 1, 1
- Glutathione metabolism: 1, 3
- Butanoate metabolism: 1, 1
- Terpenoid backbone biosynthesis: 1, 1
- Fatty acid synthesis: 1, 4
- Fructose and mannose metabolism: 1, 1
- Nitrite metabolism: 1, 1
- Amino Acid Metabolism: 1, 1
- Gluconeogenesis: 1, 1
- Vitamin B6 metabolism: 1, 1
- Pyridoxine Metabolism: 1, 1
- Nucleotides: 1, 2
- Glycine, serine, alanine, and threonine metabolism: 1, 1
- Transport, ABC system: 1, 5
- Benzoate degradation: 1, 1
- superoxide radicals degradation: 1, 2
- Sulfite metabolism: 1, 3
- Alginate biosynthesis: 1, 1
- ROS Detoxification: 1, 2
- Inositol Metabolism: 1, 1
- Vitamin B12 and protoheme metabolism: 1, 1
- ubiquinol-9 biosynthesis (prokaryotic): 1, 2
- Synthesis and degradation of ketone bodies: 1, 1
- Alternate Carbon, Butanediol Metabolism: 1, 4
- Glyoxylate and dicarboxylate metabolism: 1, 3
- Cysteine and methionine metabolism: 1, 1
- Selenocompound metabolism: 1, 1
- Energy Production and Conversion: 1, 1
- Transport, periplasmatic: 1, 0
- Nicotinate and nicotinamide metabolism: 1, 1
- Cell Envelope Biosynthesis, O antigen Biosynthesis: 1, 1
- Biotin metabolism: 1, 1
- Cell Envelope Biosynthesis, Lipid A Biosynthesis: 1, 2
- Heavy Metal Tolerance: 1, 1
- Aromatic Compounds Degradation, Homogentisate pathway: 1, 2
- Aromatic Acid Breakdown: 1, 0
- Starch and sucrose metabolism: 1, 1
- Redox Metabolism: 1, 1
- Amino sugar and nucleotide sugar metabolism: 1, 1
- Vitamins & Cofactor Biosynthesis: 1, 1
- Aromatic Compounds Degradation, Toluene Pathway: 1, 2

Biomass reaction Changed stoichiometry from original (RNA, Glycogen, Formula Wts), scaled: 70.4959 ATP + 0.188682 L-Glutamate + 66.0235 H2O + 0.000197197 Coenzyme A + 0.0440332 Phosphatidylethanolamine (dihexadecanoyl, n-C16:0) + 0.0186792 Phosphatidylethanolamine (dihexadec-9enoyl, n-C16:1) + 0.00190522 Phosphatidylethanolamine (dioctadecanoyl, n-C18:0) + 0.0627923 Phosphatidylethanolamine (dioctadec-11-enoyl, n-C18:1) + 0.011562 Phosphatidylglycerol (dihexadecanoyl, n-C16:0) + 0.00349713 Phosphatidylglycerol (dihexadec-9-enoyl, n-C16:1) + 0.000388243 Phosphatidylglycerol (dioctadecanoyl, n-C18:0) + 0.0106414 Phosphatidylglycerol (dioctadec-11-enoyl, n-C18:1) + 0.161058 GTP + 0.54511 L-Leucine + 0.23376 L-Aspartate + 0.511459 L-Alanine + 0.266984 L-Glutamine + 0.0442179 L-Cysteine + 0.243866 L-Serine + 0.185158 L-Threonine + 0.095543 L-Histidine + 0.000262925 Thiamine diphosphate + 0.161116 CTP + 0.0127329 DATP + 0.0250501 DGTP + 0.0760532 Putrescine + 0.367824 Glycine + 0.0904991 L-Methionine + 0.116304 L-Asparagine + 0.334718 L-Arginine + 0.22318 L-Proline + 0.12681 L-Lysine + 0.155476 L-Phenylalanine + 0.183382 L-Isoleucine + 0.0818728 UTP + 0.0250501 DCTP + 0.000262925 5,10-Methylenetetrahydrofolate + 0.0127329 DTTP + 0.0656049 L-Tryptophan + 0.300757 L-Valine + 0.111113 L-Tyrosine + 0.181524 Glycogen + 0.000262925 Ubiquinol-9 + 0.0629017 peptido_pa + 0.00125238 pe170cyc + 0.00278455 pe190cyc + 0.000729427 pg170cyc + 0.00145885 pg190cyc + 0.000494264 clpn170cyc + 0.000900876 clpn190cyc + 0.000262925 [2Fe-2S] iron-sulfur cluster + 0.0218083 Pseudomonas aeruginosa LPS core + KDO2-lipidA + 0.00723622 Cardiolipin (tetrahexadecanoyl, n-C16:0) + 0.00383481 Cardiolipin (tetrahexadec-9-enoyl, n-C16:1) + 0.000348176 Cardiolipin (tetraoctadecanoyl, n-C18:0) + 0.0109469 Cardiolipin (tetraoctadec-11-enoyl, n-C18:1) => 70.4139 ADP + 70.4139 Phosphate + 70.4139 H+ + 0.561556 Diphosphate

Biomass reaction Changed stoichiometry from original (RNA, Glycogen, Formula Wts), scaled: 70.4959 ATP + 0.188682 L-Glutamate + 66.0235 H2O + 0.000197197 Coenzyme A + 0.044065 Phosphatidylethanolamine (dihexadecanoyl, n-C16:0) + 0.0186926 Phosphatidylethanolamine (dihexadec-9enoyl, n-C16:1) + 0.0019066 Phosphatidylethanolamine (dioctadecanoyl, n-C18:0) + 0.0628377 Phosphatidylethanolamine (dioctadec-11-enoyl, n-C18:1) + 0.0115703 Phosphatidylglycerol (dihexadecanoyl, n-C16:0) + 0.00349966 Phosphatidylglycerol (dihexadec-9-enoyl, n-C16:1) + 0.000388524 Phosphatidylglycerol (dioctadecanoyl, n-C18:0) + 0.0106491 Phosphatidylglycerol (dioctadec-11-enoyl, n-C18:1) + 0.161058 GTP + 0.54511 L-Leucine + 0.23376 L-Aspartate + 0.511459 L-Alanine + 0.266984 L-Glutamine + 0.0442179 L-Cysteine + 0.243866 L-Serine + 0.185158 L-Threonine + 0.095543 L-Histidine + 0.161116 CTP + 0.0127329 DATP + 0.0250501 DGTP + 0.0760532 Putrescine + 0.367824 Glycine + 0.0904991 L-Methionine + 0.116304 L-Asparagine + 0.334718 L-Arginine + 0.22318 L-Proline + 0.12681 L-Lysine + 0.155476 L-Phenylalanine + 0.183382 L-Isoleucine + 0.0818728 UTP + 0.0250501 DCTP + 0.000262925 5,10-Methylenetetrahydrofolate + 0.0127329 DTTP + 0.0656049 L-Tryptophan + 0.300757 L-Valine + 0.111113 L-Tyrosine + 0.181524 Glycogen + 0.000262925 Ubiquinol-9 + 0.0629017 peptido_pa + 0.00125329 pe170cyc + 0.00278656 pe190cyc + 0.000729953 pg170cyc + 0.00145991 pg190cyc + 0.000494621 clpn170cyc + 0.000901526 clpn190cyc + 0.000262925 [2Fe-2S] iron-sulfur cluster + 0.0218083 Pseudomonas aeruginosa LPS core + KDO2-lipidA + 0.00724145 Cardiolipin (tetrahexadecanoyl, n-C16:0) + 0.00383758 Cardiolipin (tetrahexadec-9-enoyl, n-C16:1) + 0.000348428 Cardiolipin (tetraoctadecanoyl, n-C18:0) + 0.0109548 Cardiolipin (tetraoctadec-11-enoyl, n-C18:1) => 70.4139 ADP + 70.4139 Phosphate + 70.4139 H+ + 0.561556 Diphosphate